Cardiolipin Biosynthesis CL(18:2(9Z,12Z)/18:0/22:5(4Z,7Z,10Z,13Z,16Z)/18:0) (SMP0094795, PW095816)

Organism: Rattus norvegicus
Category: Metabolic

Description:
Cardiolipin (CL) is an important component of the inner mitochondrial membrane where it constitutes about 20% of the total lipid composition. It is essential for the optimal function of numerous enzymes that are involved in mitochondrial energy metabolism (Wikipedia). Cardiolipin biosynthesis occurs mainly in the mitochondria, but there also exists an alternative synthesis route for CDP-diacylglycerol that takes place in the endoplasmic reticulum. This second route may supplement this pathway. All membrane-localized enzymes are coloured dark green in the image. First, dihydroxyacetone phosphate (or glycerone phosphate) from glycolysis is used by the cytosolic enzyme glycerol-3-phosphate dehydrogenase [NAD(+)] to synthesize sn-glycerol 3-phosphate. Second, the mitochondrial outer membrane enzyme glycerol-3-phosphate acyltransferase esterifies an acyl-group to the sn-1 position of sn-glycerol 3-phosphate to form 1-acyl-sn-glycerol 3-phosphate (lysophosphatidic acid or LPA). Third, the enzyme 1-acyl-sn-glycerol-3-phosphate acyltransferase converts LPA into phosphatidic acid (PA or 1,2-diacyl-sn-glycerol 3-phosphate) by esterifying an acyl-group to the sn-2 position of the glycerol backbone. PA is then transferred to the inner mitochondrial membrane to continue cardiolipin synthesis. Fourth, magnesium-dependent phosphatidate cytidylyltransferase catalyzes the conversion of PA into CDP-diacylglycerol. Fifth, CDP-diacylglycerol--glycerol-3-phosphate 3-phosphatidyltransferase synthesizes phosphatidylglycerophosphate (PGP). Sixth, phosphatidylglycerophosphatase and protein-tyrosine phosphatase dephosphorylates PGP to form phosphatidylglycerol (PG). Last, cardiolipin synthase catalyzes the synthesis of cardiolipin by transferring a phosphatidyl group from a second CDP-diacylglycerol to PG. It requires a divalent metal cation cofactor.

Proteins:
Phosphatidate cytidylyltransferase (Cds2, G3V8W2); Phosphatidylglycerophosphatase and protein-tyrosine phosphatase 1 (Ptpmt1, G3V7B6); CDP-diacylglycerol--glycerol-3-phosphate 3-phosphatidyltransferase (Pgs1, D4A5W8); Cardiolipin synthase (CMP-forming) (Crls1, Q5U2V5); Glycerol-3-phosphate dehydrogenase [NAD(+)] (Gpd1l, D3ZAP9); Glycerol-3-phosphate acyltransferase 2, mitochondrial (Gpat2, D3ZI76); 1-acylglycerol-3-phosphate O-acyltransferase 1

Metabolites:
CDP-DG(18:2(9Z,12Z)/18:0); CDP-DG(22:5(4Z,7Z,10Z,13Z,16Z)/18:0); CL(18:2(9Z,12Z)/18:0/22:5(4Z,7Z,10Z,13Z,16Z)/18:0); Coenzyme A; Cytidine monophosphate; Cytidine triphosphate; Dihydroxyacetone phosphate; Glycerol 3-phosphate; Hydrogen Ion; LPA(18:2(9Z,12Z)/0:0); Linoleoyl-CoA; NAD; NADH; PA(18:2(9Z,12Z)/18:0); PG(18:2(9Z,12Z)/18:0); PGP(18:2(9Z,12Z)/18:0); Phosphate; Pyrophosphate; Stearoyl-CoA; Water

Reactions:
1. NADH + Dihydroxyacetone phosphate + Hydrogen Ion => NAD + Glycerol 3-phosphate; catalyst: Glycerol-3-phosphate dehydrogenase [NAD(+)], cytoplasmic (Gpd1l)
2. Linoleoyl-CoA + Glycerol 3-phosphate => Coenzyme A + LPA(18:2(9Z,12Z)/0:0); catalyst: Glycerol-3-phosphate acyltransferase 2, mitochondrial (Gpat2)
3. Stearoyl-CoA + LPA(18:2(9Z,12Z)/0:0) => Coenzyme A + PA(18:2(9Z,12Z)/18:0); catalyst: 1-acylglycerol-3-phosphate O-acyltransferase 1
4. Transport: PA(18:2(9Z,12Z)/18:0) [Mitochondrial Outer Membrane] => PA(18:2(9Z,12Z)/18:0) [Mitochondrial Inner Membrane]
5. Cytidine triphosphate + PA(18:2(9Z,12Z)/18:0) => CDP-DG(18:2(9Z,12Z)/18:0) + Pyrophosphate; catalyst: Phosphatidate cytidylyltransferase (Cds2); EC 2.7.7.41
6. CDP-DG(18:2(9Z,12Z)/18:0) + Glycerol 3-phosphate => Cytidine monophosphate + PGP(18:2(9Z,12Z)/18:0); catalyst: CDP-diacylglycerol--glycerol-3-phosphate 3-phosphatidyltransferase (Pgs1); EC 2.7.8.5
7. Water + PGP(18:2(9Z,12Z)/18:0) => PG(18:2(9Z,12Z)/18:0) + Phosphate; catalyst: Phosphatidylglycerophosphatase and protein-tyrosine phosphatase 1 (Ptpmt1)
8. CDP-DG(22:5(4Z,7Z,10Z,13Z,16Z)/18:0) + PG(18:2(9Z,12Z)/18:0) => Cytidine monophosphate + CL(18:2(9Z,12Z)/18:0/22:5(4Z,7Z,10Z,13Z,16Z)/18:0); catalyst: Cardiolipin synthase (CMP-forming) (Crls1)

Linked pathways:
Glycolysis via Dihydroxyacetone phosphate